Biosynthesis of type II polyketide backbone in Saccharothrix espanaensis (strain ATCC 51144 / DSM 44229 / JCM 9112 / NBRC 15066 / NRRL 15764)
Subsystem of Path2Models BMID000000142616, a genome-scale metabolic model of Saccharothrix espanaensis (strain ATCC 51144 / DSM 44229 / JCM 9112 / NBRC 15066 / NRRL 15764). It holds 6 reactions and 5 genes.
The model assigns no subsystems; reactions are grouped by the KEGG pathway of their KEGG reaction, so a group may be only a fragment of its pathway. Arrows are two-way because the pipeline did not curate directions.

- 8 CoA + 8 CO(2) + 3,5,7,9,11,13,15-Heptaoxo-hexadecanoyl-[acp] ⇌ 8 malonyl-CoA(5-) + holo-[acyl-carrier protein] in the intracellular. R09258 (EC 2.3.1.-), encoded by BN6_54880 or BN6_54870 or BN6_54860.
- 7 CoA + 7 CO(2) + 3,5,7,9,11,13,15-Heptaoxo-hexadecanoyl-[acp] ⇌ acetyl-CoA(4-) + 7 malonyl-CoA(5-) + holo-[acyl-carrier protein] in the intracellular. R06635 (EC 2.3.1.-), encoded by BN6_54880 or BN6_54870 or BN6_54860.
- 7 CoA + 7 CO(2) + 3,5,7,9,11,13,15-Heptaoxo-octadecanoyl-[acp] ⇌ butanoyl-CoA + 7 malonyl-CoA(5-) + holo-[acyl-carrier protein] in the intracellular. R06637 (EC 2.3.1.-), encoded by BN6_54880 or BN6_54870 or BN6_54860.
- 3,5,7,9,11,13,15-Heptaoxo-hexadecanoyl-[acp] ⇌ 7,9,12-Octaketide intermediate 1 in the intracellular. R09259, encoded by BN6_54880 or BN6_54870 or BN6_54860.
- H(+) + 7,9,12-Octaketide intermediate 1 + NADPH ⇌ 7,9,12-Octaketide intermediate 2 + NADP(+) in the intracellular. R09262 (EC 1.1.1.-), encoded by BN6_54890.
- 7,9,12-Octaketide intermediate 2 ⇌ 7,9,12-Octaketide intermediate 3 + 2 H2O in the intracellular. R09265 (EC 4.2.1.-), encoded by BN6_54900.

Genes: BN6_54900, BN6_54890, BN6_54880, BN6_54870, BN6_54860